A KEGG organism pathway
Organism: Rhizobium oryzihabitans (Prokaryotes > Bacteria > Alphaproteobacteria > Rhizobium)
Projected from a reference pathway through KEGG orthologs, so not all of it need apply to this organism.

Reaction sequence 1
(1) Pyruvate => (S)-2-Acetolactate. (S)-2-Acetolactate + CO2 <=> 2 Pyruvate (R00226, EC 2.2.1.6). Catalysed by acetolactate synthase I/II/III large subunit: G3A56_15305, G3A56_15720; acetolactate synthase I/III small subunit: ilvN (G3A56_15725).
(2) (S)-2-Acetolactate <=> 3-Hydroxy-3-methyl-2-oxobutanoic acid (R05071, EC 1.1.1.86). Catalysed by ketol-acid reductoisomerase: ilvC (G3A56_15815).
(3) 3-Hydroxy-3-methyl-2-oxobutanoic acid => (R)-2,3-Dihydroxy-3-methylbutanoate. (R)-2,3-Dihydroxy-3-methylbutanoate + NADP+ <=> 3-Hydroxy-3-methyl-2-oxobutanoic acid + NADPH + H+ (R04440, EC 1.1.1.86). Catalysed by ketol-acid reductoisomerase: ilvC.
Alternative to steps 2-3: (S)-2-Acetolactate => (R)-2,3-Dihydroxy-3-methylbutanoate. (R)-2,3-Dihydroxy-3-methylbutanoate + NADP+ <=> (S)-2-Acetolactate + NADPH + H+ (R04439, EC 1.1.1.86). Catalysed by ketol-acid reductoisomerase: ilvC.
(4) (R)-2,3-Dihydroxy-3-methylbutanoate => 3-Methyl-2-oxobutanoic acid. (R)-2,3-Dihydroxy-3-methylbutanoate <=> 3-Methyl-2-oxobutanoic acid + H2O (R04441, EC 4.2.1.9). Catalysed by dihydroxy-acid dehydratase: ilvD (G3A56_00545).
(5) 3-Methyl-2-oxobutanoic acid <=> L-Valine. L-Valine + 2-Oxoglutarate <=> 3-Methyl-2-oxobutanoic acid + L-Glutamate (R01214, EC 2.6.1.42). Catalysed by branched-chain amino acid aminotransferase: G3A56_06460.
(6) New starting compound: 2-Oxobutanoate => (S)-2-Aceto-2-hydroxybutanoate. Pyruvate + 2-Oxobutanoate <=> (S)-2-Aceto-2-hydroxybutanoate + CO2 (R08648, EC 2.2.1.6). Catalysed by acetolactate synthase I/II/III large subunit: G3A56_15305, G3A56_15720; acetolactate synthase I/III small subunit: ilvN.
(7) (S)-2-Aceto-2-hydroxybutanoate <=> (R)-3-Hydroxy-3-methyl-2-oxopentanoate (R05069, EC 1.1.1.86). Catalysed by ketol-acid reductoisomerase: ilvC.
(8) (R)-3-Hydroxy-3-methyl-2-oxopentanoate => (R)-2,3-Dihydroxy-3-methylpentanoate. (R)-2,3-Dihydroxy-3-methylpentanoate + NADP+ <=> (R)-3-Hydroxy-3-methyl-2-oxopentanoate + NADPH + H+ (R05068, EC 1.1.1.86). Catalysed by ketol-acid reductoisomerase: ilvC.
(9) (R)-2,3-Dihydroxy-3-methylpentanoate => (S)-3-Methyl-2-oxopentanoic acid. (R)-2,3-Dihydroxy-3-methylpentanoate <=> (S)-3-Methyl-2-oxopentanoic acid + H2O (R05070, EC 4.2.1.9). Catalysed by dihydroxy-acid dehydratase: ilvD.
(10) (S)-3-Methyl-2-oxopentanoic acid <=> L-Isoleucine. L-Isoleucine + 2-Oxoglutarate <=> (S)-3-Methyl-2-oxopentanoic acid + L-Glutamate (R02199, EC 2.6.1.42). Catalysed by branched-chain amino acid aminotransferase: G3A56_06460.

Reaction sequence 2
(1) Oxaloacetate + Acetyl-CoA => Citrate. Citrate + CoA <=> Acetyl-CoA + H2O + Oxaloacetate (R00351, EC 2.3.3.1). Catalysed by citrate synthase: gltA (G3A56_03980).
(2) Citrate => Isocitrate. Citrate <=> cis-Aconitate + H2O (R01325, EC 4.2.1.3). Catalysed by aconitate hydratase 2 / 2-methylisocitrate dehydratase: G3A56_23410; aconitate hydratase A / 2-methylisocitrate dehydratase: acnA (G3A56_12345). Then: Isocitrate <=> cis-Aconitate + H2O (R01900, EC 4.2.1.3). Catalysed by aconitate hydratase 2 / 2-methylisocitrate dehydratase: G3A56_23410; aconitate hydratase A / 2-methylisocitrate dehydratase: acnA. Alternatively: Citrate <=> Isocitrate (R01324, EC 4.2.1.3). Catalysed by aconitate hydratase 2 / 2-methylisocitrate dehydratase: G3A56_23410; aconitate hydratase A / 2-methylisocitrate dehydratase: acnA.
(3) Isocitrate => 2-Oxoglutarate. Isocitrate + NADP+ <=> Oxalosuccinate + NADPH + H+ (R01899, EC 1.1.1.42). Catalysed by isocitrate dehydrogenase: G3A56_00725. Then: Oxalosuccinate <=> 2-Oxoglutarate + CO2 (R00268, EC 1.1.1.42). Catalysed by isocitrate dehydrogenase: G3A56_00725. Alternatively: Isocitrate + NADP+ <=> 2-Oxoglutarate + CO2 + NADPH + H+ (R00267, EC 1.1.1.42). Catalysed by isocitrate dehydrogenase: G3A56_00725.

Reaction sequence 3 (genes listed for only part of it)
(1) L-Glutamate => N-Acetyl-L-glutamate. Acetyl-CoA + L-Glutamate <=> CoA + N-Acetyl-L-glutamate (R00259, EC 2.3.1.1). Catalysed by glutamate N-acetyltransferase / amino-acid N-acetyltransferase: argJ (G3A56_19385).
(2) N-Acetyl-L-glutamate => N-Acetyl-L-glutamate 5-phosphate. ATP + N-Acetyl-L-glutamate <=> ADP + N-Acetyl-L-glutamate 5-phosphate (R02649, EC 2.7.2.8). Catalysed by acetylglutamate kinase: argB (G3A56_09565).
(3) N-Acetyl-L-glutamate 5-phosphate => N-Acetyl-L-glutamate 5-semialdehyde. N-Acetyl-L-glutamate 5-semialdehyde + Orthophosphate + NADP+ <=> N-Acetyl-L-glutamate 5-phosphate + NADPH + H+ (R03443, EC 1.2.1.38). Catalysed by N-acetyl-gamma-glutamyl-phosphate reductase: argC (G3A56_04655).
(4) N-Acetyl-L-glutamate 5-semialdehyde => N-Acetylornithine. Reaction R02283. No gene is listed for this step.
(5) N-Acetylornithine => L-Ornithine. N-Acetylornithine + H2O <=> Acetate + L-Ornithine (R00669, EC 3.5.1.16). Catalysed by acetylornithine deacetylase: argE (G3A56_18800). Alternatively: N-Acetylornithine + L-Glutamate <=> L-Ornithine + N-Acetyl-L-glutamate (R02282, EC 2.3.1.35). Catalysed by glutamate N-acetyltransferase / amino-acid N-acetyltransferase: argJ.

Reaction sequence 4
(1) 3-Methyl-2-oxobutanoic acid + Acetyl-CoA => alpha-Isopropylmalate. alpha-Isopropylmalate + CoA <=> Acetyl-CoA + 3-Methyl-2-oxobutanoic acid + H2O (R01213, EC 2.3.3.13). Catalysed by 2-isopropylmalate synthase: leuA (G3A56_14630).
(2) alpha-Isopropylmalate => (2R,3S)-3-Isopropylmalate. alpha-Isopropylmalate <=> 2-Isopropylmaleate + H2O (R03968, EC 4.2.1.33). Catalysed by 3-isopropylmalate/(R)-2-methylmalate dehydratase large subunit: leuC (G3A56_12225). Then: (2R,3S)-3-Isopropylmalate <=> 2-Isopropylmaleate + H2O (R04001, EC 4.2.1.33). Catalysed by 3-isopropylmalate/(R)-2-methylmalate dehydratase large subunit: leuC.
(3) (2R,3S)-3-Isopropylmalate => 4-Methyl-2-oxopentanoate. (2R,3S)-3-Isopropylmalate + NAD+ <=> (2S)-2-Isopropyl-3-oxosuccinate + NADH + H+ (R04426, EC 1.1.1.85). Catalysed by 3-isopropylmalate dehydrogenase: leuB (G3A56_11835). Then: 4-Methyl-2-oxopentanoate + CO2 <=> (2S)-2-Isopropyl-3-oxosuccinate (R01652). Non-enzymatic.

Further reactions
(R)-2-Methylmalate => 2-Methylmaleate. (R)-2-Methylmalate <=> 2-Methylmaleate + H2O (R03896, EC 4.2.1.35). Catalysed by 3-isopropylmalate/(R)-2-methylmalate dehydratase large subunit: leuC.
2-Methylmaleate => D-erythro-3-Methylmalate. 2-Methylmaleate + H2O <=> D-erythro-3-Methylmalate (R03898, EC 4.2.1.35). Catalysed by 3-isopropylmalate/(R)-2-methylmalate dehydratase large subunit: leuC.
D-erythro-3-Methylmalate => 2-Oxobutanoate. 2-Oxobutanoate + CO2 + NADH + H+ <=> D-erythro-3-Methylmalate + NAD+ (R00994, EC 1.1.1.85). Catalysed by 3-isopropylmalate dehydrogenase: leuB.
L-Aspartate => 4-Phospho-L-aspartate. ATP + L-Aspartate <=> ADP + 4-Phospho-L-aspartate (R00480, EC 2.7.2.4). Catalysed by aspartate kinase: G3A56_23035.
4-Phospho-L-aspartate => L-Aspartate 4-semialdehyde. L-Aspartate 4-semialdehyde + Orthophosphate + NADP+ <=> 4-Phospho-L-aspartate + NADPH + H+ (R02291, EC 1.2.1.11). Catalysed by aspartate-semialdehyde dehydrogenase: G3A56_13500.
Links 2-Oxoglutarate + L-Phenylalanine and L-Glutamate + Phenylpyruvate. L-Phenylalanine + 2-Oxoglutarate <=> Phenylpyruvate + L-Glutamate (R00694, EC 2.6.1.1). Catalysed by aspartate aminotransferase: G3A56_14975.
Links 2-Oxoglutarate + L-Tyrosine and L-Glutamate + 3-(4-Hydroxyphenyl)pyruvate. L-Tyrosine + 2-Oxoglutarate <=> 3-(4-Hydroxyphenyl)pyruvate + L-Glutamate (R00734, EC 2.6.1.1). Catalysed by aspartate aminotransferase: G3A56_14975.
2-Oxoglutarate => Succinyl-CoA. 2-Oxoglutarate + CoA + NAD+ <=> Succinyl-CoA + CO2 + NADH + H+ (R08549, EC 1.2.1.105). Catalysed by 2-oxoglutarate dehydrogenase E1 component: G3A56_12595; dihydrolipoyl dehydrogenase: lpdA (G3A56_03920), G3A56_12615; 2-oxoglutarate dehydrogenase E2 component (dihydrolipoamide succinyltransferase): odhB (G3A56_12600).
2-Oxoadipate => Glutaryl-CoA. 2-Oxoadipate + CoA + NAD+ <=> Glutaryl-CoA + CO2 + NADH + H+ (R01933, EC 1.2.1.-). Catalysed by dihydrolipoyl dehydrogenase: lpdA, G3A56_12615; 2-oxoglutarate dehydrogenase E2 component (dihydrolipoamide succinyltransferase): odhB.
Pyruvate => Acetyl-CoA. Pyruvate + CoA + NAD+ <=> Acetyl-CoA + CO2 + NADH + H+ (R00209, EC 1.2.1.104). Catalysed by pyruvate dehydrogenase E1 component subunit alpha: pdhA (G3A56_03940); pyruvate dehydrogenase E1 component subunit beta: G3A56_03935; dihydrolipoyl dehydrogenase: lpdA, G3A56_12615; pyruvate dehydrogenase E2 component (dihydrolipoyllysine-residue acetyltransferase): G3A56_03930.
3-Methyl-2-oxobutanoic acid => 2-Methylpropanoyl-CoA. 3-Methyl-2-oxobutanoic acid + CoA + NAD+ <=> 2-Methylpropanoyl-CoA + CO2 + NADH + H+ (R01210, EC 1.2.1.25). Catalysed by 2-oxoisovalerate dehydrogenase E1 component subunit alpha: G3A56_19170; 2-oxoisovalerate dehydrogenase E1 component subunit beta: G3A56_19165; dihydrolipoyl dehydrogenase: lpdA, G3A56_12615; 2-oxoisovalerate dehydrogenase E2 component (dihydrolipoyl transacylase): G3A56_19160.
2-Oxobutanoate <=> (S)-2-Aminobutanoate. (S)-2-Aminobutanoate + 2-Oxoglutarate <=> 2-Oxobutanoate + L-Glutamate (R10991, EC 2.6.1.42). Catalysed by branched-chain amino acid aminotransferase: G3A56_06460.
(S)-3-Methyl-2-oxopentanoic acid => (S)-2-Methylbutanoyl-CoA. (S)-3-Methyl-2-oxopentanoic acid + CoA + NAD+ <=> (S)-2-Methylbutanoyl-CoA + CO2 + NADH + H+ (R03171, EC 1.2.1.25). Catalysed by 2-oxoisovalerate dehydrogenase E1 component subunit alpha: G3A56_19170; 2-oxoisovalerate dehydrogenase E1 component subunit beta: G3A56_19165; dihydrolipoyl dehydrogenase: lpdA, G3A56_12615; 2-oxoisovalerate dehydrogenase E2 component (dihydrolipoyl transacylase): G3A56_19160.
Oxaloacetate <=> L-Aspartate. L-Aspartate + 2-Oxoglutarate <=> Oxaloacetate + L-Glutamate (R00355, EC 2.6.1.1). Catalysed by aspartate aminotransferase: G3A56_14975.
alpha-Isopropylmalate => (2R,3S)-3-Isopropylmalate. (2R,3S)-3-Isopropylmalate <=> alpha-Isopropylmalate (R10170, EC 4.2.1.33). Catalysed by 3-isopropylmalate/(R)-2-methylmalate dehydratase large subunit: leuC.
(2R,3S)-3-Isopropylmalate => 4-Methyl-2-oxopentanoate. (2R,3S)-3-Isopropylmalate + NAD+ <=> 4-Methyl-2-oxopentanoate + CO2 + NADH + H+ (R10052, EC 1.1.1.85). Catalysed by 3-isopropylmalate dehydrogenase: leuB.
4-Methyl-2-oxopentanoate <=> L-Leucine. L-Leucine + 2-Oxoglutarate <=> 4-Methyl-2-oxopentanoate + L-Glutamate (R01090, EC 2.6.1.42). Catalysed by branched-chain amino acid aminotransferase: G3A56_06460.
4-Methyl-2-oxopentanoate => 3-Methylbutanoyl-CoA. 4-Methyl-2-oxopentanoate + CoA + NAD+ <=> 3-Methylbutanoyl-CoA + CO2 + NADH + H+ (R01651, EC 1.2.1.25). Catalysed by 2-oxoisovalerate dehydrogenase E1 component subunit alpha: G3A56_19170; 2-oxoisovalerate dehydrogenase E1 component subunit beta: G3A56_19165; dihydrolipoyl dehydrogenase: lpdA, G3A56_12615; 2-oxoisovalerate dehydrogenase E2 component (dihydrolipoyl transacylase): G3A56_19160.
2-(2'-Methylthio)ethylmalic acid <=> 3-(2'-Methylthio)ethylmalic acid (R08620, EC 4.2.1.170). Catalysed by 3-isopropylmalate/(R)-2-methylmalate dehydratase large subunit: leuC.
Links 2-Oxo-5-methylthiopentanoic acid and Homomethionine. 2-Oxo-5-methylthiopentanoic acid + L-Amino acid <=> Homomethionine + 2-Oxo acid (R08622, EC 2.6.1.-). Catalysed by branched-chain amino acid aminotransferase: G3A56_06460.
2-(3'-Methylthio)propylmalic acid <=> 3-(3'-Methylthio)propylmalic acid (R08624, EC 4.2.1.170). Catalysed by 3-isopropylmalate/(R)-2-methylmalate dehydratase large subunit: leuC.
Links 2-Oxo-6-methylthiohexanoic acid and Dihomomethionine. 2-Oxo-6-methylthiohexanoic acid + L-Amino acid <=> Dihomomethionine + 2-Oxo acid (R08626, EC 2.6.1.-). Catalysed by branched-chain amino acid aminotransferase: G3A56_06460.
2-(4'-Methylthio)butylmalic acid <=> 3-(4'-Methylthio)butylmalic acid (R08628, EC 4.2.1.170). Catalysed by 3-isopropylmalate/(R)-2-methylmalate dehydratase large subunit: leuC.
2-(5'-Methylthio)pentylmalic acid <=> 3-(5'-Methylthio)pentylmalic acid (R08634, EC 4.2.1.170). Catalysed by 3-isopropylmalate/(R)-2-methylmalate dehydratase large subunit: leuC.
2-(6'-Methylthio)hexylmalic acid <=> 3-(6'-Methylthio)hexylmalic acid (R08641, EC 4.2.1.170). Catalysed by 3-isopropylmalate/(R)-2-methylmalate dehydratase large subunit: leuC.
2-(7'-Methylthio)heptylmalic acid <=> 3-(7'-Methylthio)heptylmalic acid (R08645, EC 4.2.1.170). Catalysed by 3-isopropylmalate/(R)-2-methylmalate dehydratase large subunit: leuC.

This pathway is 2-Oxocarboxylic acid metabolism - Rhizobium oryzihabitans.
KEGG pathway roy01210
Class: Pathway map

Modules complete in this genome
Valine/isoleucine biosynthesis, pyruvate => valine / 2-oxobutanoate => isoleucine (M00019)
Citrate cycle, first carbon oxidation, oxaloacetate => 2-oxoglutarate (M00010)
Citrate cycle, second carbon oxidation, 2-oxoglutarate => oxaloacetate (M00011)
Pyruvate oxidation, pyruvate => acetyl-CoA (M00307)
